Fatty acid oxidation in Salmonella enterica subsp enterica serovar Enteritidis str 648901 1 17
Subsystem of AGORA2 Salmonella enterica subsp enterica serovar Enteritidis str 648901 1 17, a genome-scale metabolic model of Salmonella enterica subsp enterica serovar Enteritidis str 648901 1 17, version 2.01. It holds 21 reactions and 21 genes.

reaction | equation | compartment | EC | gene rule | PMID
ACACT2r: acetyl-CoA C-acyltransferase (butanoyl-CoA) (r) | Acetyl-CoA + Butanoyl-CoA ⇌ 3-Oxohexanoyl-CoA + Coenzyme A | cytosol | 2.3.1.16 | (SEEE1616_RS44055 or WP_000438783.1 or SEEE1616_RS33935 or WP_001248128.1) or (SEEE1616_RS33935 or SEEE1616_RS36865 or SEEE1616_RS44055 or WP_000665980.1) | -
ACACT3r: acetyl-CoA C-acyltransferase (hexanoyl-CoA) (r) | Acetyl-CoA + Hexanoyl-CoA (n-C6:0CoA) ⇌ 3-Oxooctanoyl-CoA + Coenzyme A | cytosol | 2.3.1.16 | SEEE1616_RS33935 or WP_001248128.1 or SEEE1616_RS44055 or WP_000438783.1 | -
ACACT4r: acetyl-CoA C-acyltransferase (octanoyl-CoA) (r) | Acetyl-CoA + Octanoyl-CoA (n-C8:0CoA) ⇌ 3-Oxodecanoyl-CoA + Coenzyme A | cytosol | 2.3.1.16 | SEEE1616_RS44055 or WP_000438783.1 or SEEE1616_RS33935 or WP_001248128.1 | -
ACACT5r: acetyl-CoA C-acyltransferase (decanoyl-CoA) (r) | Acetyl-CoA + Decanoyl-CoA (n-C10:0CoA) ⇌ 3-Oxododecanoyl-CoA + Coenzyme A | cytosol | 2.3.1.16 | SEEE1616_RS33935 or WP_001248128.1 or WP_000438783.1 or SEEE1616_RS44055 | -
ACACT6r: acetyl-CoA C-acyltransferase (dodecanoyl-CoA) (r) | Acetyl-CoA + Dodecanoyl-CoA (n-C12:0CoA) ⇌ 3-Oxotetradecanoyl-CoA + Coenzyme A | cytosol | 2.3.1.16 | WP_000438783.1 or SEEE1616_RS44055 or SEEE1616_RS33935 or WP_001248128.1 | -
ACACT7r: acetyl-CoA C-acyltransferase (tetradecanoyl-CoA) (r) | Acetyl-CoA + Tetradecanoyl-CoA (n-C14:0CoA) ⇌ 3-oxopalmitoyl-CoA(4-) + Coenzyme A | cytosol | 2.3.1.16 | WP_000438783.1 or SEEE1616_RS44055 or SEEE1616_RS33935 or WP_001248128.1 | -
ACAH: O-Acylcarnitine acylhydrolase | Water + O-Acylcarnitine ⇌ R total + L-Carnitine + proton | cytosol | - | SEEE1616_RS28410 or WP_000815468.1 | -
CRNCBCT: crotonobetainyl-CoA: carnitine CoA transferase | L-Carnitine + crotonobetainyl-CoA ⇌ L-Carnitinyl-CoA + crotonobetaine | cytosol | 2.8.3.21 | SEEE1616_RS40480 | -
BBTCOAOX: Butyrobetainyl-CoA conversion to crotonobetainyl-CoA | gamma-butyrobetainyl-CoA + Nicotinamide adenine dinucleotide ⇌ crotonobetainyl-CoA + proton + Nicotinamide adenine dinucleotide - reduced | cytosol | - | - | -
CE4843HYDc: Acylcoa Hydrolase, Cis, Cis-11, 14-Eicosadienoyl Coenzyme A | cis,cis-11,14-eicosadienoyl-CoA + Water → Coenzyme A + Cis,Cis-11,14-Eicosadienoic Acid + proton | cytosol | - | WP_000425484.1 or SEEE1616_RS37945 | -
DCOAH: (13Z,16Z)-Docosadi-13,16-enoyl-CoA hydrolase | (13Z,16Z)-Docosadi-13,16-enoyl-CoA + Water ⇌ Coenzyme A + 13,16-Docosadienoic acid + 2 proton | cytosol | - | SEEE1616_RS37945 or WP_000425484.1 | -
FA80ACPHi: fatty-acyl-ACP hydrolase | Water + Octanoyl-ACP (n-C8:0ACP) → acyl carrier protein + proton + octanoate (n-C8:0) | cytosol | 3.1.2.21 | WP_000425484.1 or SEEE1616_RS37945 | -
ACOATA: Acetyl Coenzyme A Acp Transacylase | acyl carrier protein + Acetyl-CoA ⇌ Acetyl-ACP + Coenzyme A | cytosol | 2.3.1.38 | SEEE1616_RS26070 and SEEE1616_RS26050 | -
FAACPH: fatty-acyl-ACP hydrolase | Decanoyl-ACP (n-C10:0ACP) + Water ⇌ acyl carrier protein + caprate + proton | cytosol | - | SEEE1616_RS37945 or WP_000425484.1 | -
MCOATA: Malonyl Coenzyme A-Acp Transacylase | acyl carrier protein + Malonyl-CoA ⇌ Coenzyme A + Malonyl-[acyl-carrier protein] | cytosol | 2.3.1.85 | WP_000191342.1 or SEEE1616_RS26065 | -
HACLCOAOR: (3S)-3-Hydroxyacyl-CoA:NAD+ oxidoreductase | (S)-3-Hydroxyacyl-CoA + Nicotinamide adenine dinucleotide ⇌ 3-Oxoacyl-CoA + proton + Nicotinamide adenine dinucleotide - reduced | cytosol | - | SEEE1616_RS44060 or SEEE1616_RS33930 | -
HMR_0366: Palmitoyl Coenzyme A Hydrolase | clupanodonyl CoA + Water → clupanodonic acid + Coenzyme A + proton | cytosol | 3.1.2.2 | SEEE1616_RS37945 or WP_000425484.1 | -
HMR_0382: Palmitoyl Coenzyme A Hydrolase | 11Z,14Z,17Z-Eicosatrienoyl Coenzyme A + Water → 11,14,17-Eicosatrienoic acid + Coenzyme A + proton | cytosol | 3.1.2.2 | SEEE1616_RS37945 or WP_000425484.1 | -
HMR_0414: Palmitoyl Coenzyme A Hydrolase | adrenyl coenzyme A + Water → adrenic acid + Coenzyme A + proton | cytosol | 3.1.2.2 | WP_000425484.1 or SEEE1616_RS37945 | -
PCOAAT: Palmitoyl-CoA:retinol O-acyltransferase | O2 + Palmitoyl-CoA (n-C16:0CoA) + All-trans-Retinol → Retinyl Palmitate + Coenzyme A + Water | cytosol | - | WP_000582935.1 or SEEE1616_RS44315 or WP_000086692.1 | -
r0641: (5-Glutamyl)-Peptide:Amino-Acid 5-Glutamyltransferase Arachidonic Acid Metabolism | Water + leukotriene C4(2-) ⇌ L-glutamate + Leukotriene D4 | cytosol | 3.4.19.14 | WP_001113059.1 | -

Genes: SEEE1616_RS44055, WP_000438783.1, SEEE1616_RS33935, WP_001248128.1, SEEE1616_RS36865, WP_000665980.1, SEEE1616_RS28410, WP_000815468.1, SEEE1616_RS26070, SEEE1616_RS26050, WP_000425484.1, SEEE1616_RS37945, SEEE1616_RS40480, SEEE1616_RS44060, SEEE1616_RS33930, WP_000191342.1, SEEE1616_RS26065, WP_000582935.1, SEEE1616_RS44315, WP_000086692.1, WP_001113059.1